Cardiolipin Biosynthesis CL(13:0/18:0/a-21:0/i-24:0) (SMP0269926)

Organism: Mus musculus
Category: Metabolite Pathway / Metabolic

Description
Cardiolipin (CL) is an important component of the inner mitochondrial membrane where it constitutes about 20% of the total lipid composition. It is essential for the optimal function of numerous enzymes that are involved in mitochondrial energy metabolism (Wikipedia). Cardiolipin biosynthesis occurs mainly in the mitochondria, but there also exists an alternative synthesis route for CDP-diacylglycerol that takes place in the endoplasmic reticulum. This second route may supplement this pathway. All membrane-localized enzymes are coloured dark green in the image. First, dihydroxyacetone phosphate (or glycerone phosphate) from glycolysis is used by the cytosolic enzyme glycerol-3-phosphate dehydrogenase [NAD(+)] to synthesize sn-glycerol 3-phosphate. Second, the mitochondrial outer membrane enzyme glycerol-3-phosphate acyltransferase esterifies an acyl-group to the sn-1 position of sn-glycerol 3-phosphate to form 1-acyl-sn-glycerol 3-phosphate (lysophosphatidic acid or LPA). Third, the enzyme 1-acyl-sn-glycerol-3-phosphate acyltransferase converts LPA into phosphatidic acid (PA or 1,2-diacyl-sn-glycerol 3-phosphate) by esterifying an acyl-group to the sn-2 position of the glycerol backbone. PA is then transferred to the inner mitochondrial membrane to continue cardiolipin synthesis. Fourth, magnesium-dependent phosphatidate cytidylyltransferase catalyzes the conversion of PA into CDP-diacylglycerol. Fifth, CDP-diacylglycerol--glycerol-3-phosphate 3-phosphatidyltransferase synthesizes phosphatidylglycerophosphate (PGP). Sixth, phosphatidylglycerophosphatase and protein-tyrosine phosphatase dephosphorylates PGP to form phosphatidylglycerol (PG). Last, cardiolipin synthase catalyzes the synthesis of cardiolipin by transferring a phosphatidyl group from a second CDP-diacylglycerol to PG. It requires a divalent metal cation cofactor.

References
PMID 3027100, PMID 3755721, PMID 3015943, PMID 1721057, PMID 16682971, PMID 16141072